One subsystem of 1313.14091 (emmamglass/ProbioticsAndWomensHealth), a genome-scale metabolic model of an organism or community that the file does not name: 14 reactions and 19 genes.
The model file names no subsystems; reactions are grouped by the subsystem or pathway that their identifiers have in BiGG, VMH, KEGG or MetaCyc, so a group may be only a fragment of its pathway.
The model names genes by KEGG entries, such as spv:SPH_0859. These are probably homologs, not this organism's own genes.

- Maltose + Protein N-pros-phosphohistidine ⇌ maltose-6-phosphate + Protein histidine in the cytosol. Protein-N(pai)-phosphohistidine:sugar N(pai)-phosphotransferase (EC 2.7.1.69), encoded by spv:SPH_0859.
- TRHL + Protein N-pros-phosphohistidine ⇌ Trehalose 6-phosphate + Protein histidine in the cytosol. rxn11965 (EC 2.7.1.69), encoded by spv:SPH_2000.
- H2O + Trehalose 6-phosphate ⇌ ALPHA-D-GLUCOSE + 6-O-phosphonato-alpha-D-glucopyranose in the cytosol. Alpha,Alpha-Trehalose-6-Phosphate Phosphoglucohydrolase (EC 3.2.1.122), encoded by spv:SPH_1999.
- Sucrose + H2O ⇌ FRUCTOSE + ALPHA-D-GLUCOSE in the cytosol. R06088 (EC 3.2.1.20, 3.2.1.26, 3.2.1.48), encoded by spv:SPH_1832 or laci:CW733_16145 or spv:SPH_1909 or pbp:STSP1_01651.
- H2O + Maltose ⇌ 2 ALPHA-D-GLUCOSE in the cytosol. maltose glucohydrolase (EC 3.2.1.20), encoded by laci:CW733_16145 or pbp:STSP1_01651.
- Brachiose + H2O ⇌ beta-D-Glucose + ALPHA-D-GLUCOSE in the cytosol. Isomaltose 6-alpha-D-glucanohydrolase (EC 3.2.1.10), encoded by tur:AT726_07565.
- CELB + H2O ⇌ 2 beta-D-Glucose in the cytosol. Cellobiose Glucohydrolase (EC 3.2.1.21), encoded by noa:BKM31_32915.
- ATP + FRUCTOSE ⇌ ADP + H+ + 6-O-phosphonato-beta-D-fructofuranose in the cytosol. Hexokinase (EC 2.7.1.1, 2.7.1.4), encoded by spn:SP_1721.
- Sucrose + Protein N-pros-phosphohistidine ⇌ 6-Phosphosucrose + Protein histidine in the cytosol. R06212 (EC 2.7.1.69), encoded by spv:SPH_1830.
- 6-Phosphosucrose + H2O ⇌ D-Fructose + D-glucose-6-phosphate in the cytosol. Beta-Fructofuranosidase (EC 3.2.1.26), encoded by spv:SPH_1832 or spv:SPH_1909.
- Phosphate + Sucrose ⇌ D-Fructose + Glucose-1-phosphate in the cytosol. Sucrose:Phosphate Alpha-D-Glucosyltransferase (EC 2.4.1.7), encoded by spv:SPH_2011.
- Glucose-1-phosphate + Amylose ⇌ Starch + Phosphate in the cytosol. 1,4-alpha-D-Glucan:orthophosphate alpha-D-glucosyltransferase (EC 2.4.1.1), encoded by theu:HPC62_18380 or spn:SP_2107 or spx:SPG_2043 or axl:AXY_17360 or spd:SPD_1002.
- ATP + Glucose-1-phosphate → ADPglucose + PPi in the cytosol. Adenosine Diphosphate Glucose Pyrophosphorylase (EC 2.7.7.27), encoded by spn:SP_1122 or spn:SP_1123.
- D-Glucoside + H2O ⇌ ROH + D-Glucose in the cytosol. D-Glucoside glucohydrolase (EC 3.2.1.21), encoded by noa:BKM31_32915.

Subsystem: Starch and sucrose metabolism